Propanoate metabolism in Yarrowia lipolytica (strain CLIB 122 / E 150)
Subsystem of Path2Models BMID000000140996, a genome-scale metabolic model of Yarrowia lipolytica (strain CLIB 122 / E 150). It holds 16 reactions and 11 genes.
The model assigns no subsystems; reactions are grouped by the KEGG pathway of their KEGG reaction, so a group may be only a fragment of its pathway. Arrows are two-way because the pipeline did not curate directions.

1. Acetyl-CoA:acetyl-CoA C-acetyltransferase, EC 2.3.1.16, 2.3.1.9
   CoA + acetoacetyl-CoA(4-) <-> 2 acetyl-CoA(4-)  (intracellular)
   Genes: YALI0B08536g or YALI0E11099g

2. 3-Oxopropanoate:NAD+ oxidoreductase (decarboxylating, CoA-acetylating), EC 1.2.1.-, 1.2.1.18, 1.2.1.27
   CoA + 3-oxopropanoate + NAD(+) <-> NADH(2-) + CO(2) + acetyl-CoA(4-)  (intracellular)
   Genes: YALI0C01859g

3. 3-Oxopropanoate:NADP+ oxidoreductase (decarboxylating, CoA-acetylating), EC 1.2.1.-, 1.2.1.18
   CO(2) + acetyl-CoA(4-) + NADPH <-> CoA + 3-oxopropanoate + NADP(+)  (intracellular)
   Genes: YALI0C01859g

4. beta-alanine:2-oxoglutarate aminotransferase, EC 2.6.1.19, 2.6.1.55
   3-oxopropanoate + L-glutamate <-> beta-alanine zwitterion + 2-oxoglutarate  (intracellular)
   Genes: YALI0E18238g

5. L-Alanine:3-oxopropanoate aminotransferase, EC 2.6.1.18
   3-oxopropanoate + L-alanine zwitterion <-> beta-alanine zwitterion + pyruvate  (intracellular)
   Genes: YALI0E18238g

6. 3-oxopropanoate:NADP+ oxidoreductase (CoA-malonylating), EC 1.2.1.-, 1.2.1.18, 1.2.1.75
   H(+) + malonyl-CoA(5-) + NADPH <-> CoA + 3-oxopropanoate + NADP(+)  (intracellular)
   Genes: YALI0C01859g

7. Acetyl-CoA:carbon-dioxide ligase (ADP-forming), EC 6.4.1.2
   H(+) + malonyl-CoA(5-) + ADP + phosphate <-> acetyl-CoA(4-) + ATP + bicarbonate  (intracellular)
   Genes: YALI0C11407g

8. (S)-Methylmalonate semialdehyde:NAD+ oxidoreductase (CoA-propanoylating), EC 1.2.1.27
   CoA + NAD(+) + (S)-methylmalonate semialdehyde <-> NADH(2-) + CO(2) + propionyl-CoA(4-)  (intracellular)
   Genes: YALI0C01859g

9. 3-Oxopropanoate:NAD+ oxidoreductase (decarboxylating, CoA-acetylating), EC 1.2.1.18
   H(+) + NADH(2-) + (R)-methylmalonyl-CoA(5-) <-> CoA + NAD(+) + (S)-methylmalonate semialdehyde  (intracellular)
   Genes: YALI0C01859g

10. Propionyladenylate:CoA propionyltransferase, EC 6.2.1.1, 6.2.1.17
   H(+) + AMP + propionyl-CoA(4-) <-> CoA + propanoyl-AMP(1-)  (intracellular)
   Genes: YALI0F05962g

11. ATP:propanoate adenylyltransferase, EC 2.8.3.1, 6.2.1.1, 6.2.1.17
   H(+) + ATP + propionate <-> diphosphate(3-) + propanoyl-AMP(1-)  (intracellular)
   Genes: YALI0F05962g

12. 3-Hydroxypropionyl-CoA hydro-lyase, EC 4.2.1.116, 4.2.1.17
   H2O + acryloyl-CoA(4-) <-> 3-hydroxypropanoyl-CoA(4-)  (intracellular)
   Genes: YALI0B10406g

13. R03158, EC 3.1.2.4
   H(+) + CoA + 3-hydroxypropanoate <-> 3-hydroxypropanoyl-CoA(4-) + H2O  (intracellular)
   Genes: YALI0D06215g

14. 2-Hydroxybutane-1,2,3-tricarboxylate hydro-lyase, EC 4.2.1.79
   (2R,3S)-2-methylcitrate <-> (Z)-but-2-ene-1,2,3-tricarboxylate + H2O  (intracellular)
   Genes: YALI0F02497g

15. Succinate:CoA ligase (ADP-forming), EC 6.2.1.4, 6.2.1.5
   ADP + phosphate + succinyl-CoA(5-) <-> CoA + succinate(2-) + ATP  (intracellular)
   Genes: YALI0D04741g or YALI0E24013g

16. Succinate:CoA ligase (GDP-forming), EC 6.2.1.4
   H(+) + CoA + succinate(2-) + GTP <-> GDP(2-) + phosphate + succinyl-CoA(5-)  (intracellular)
   Genes: YALI0D04741g or YALI0E24013g

Genes: YALI0D04741g, YALI0E24013g, YALI0B08536g, YALI0E11099g, YALI0C01859g, YALI0B10406g, YALI0D06215g, YALI0E18238g, YALI0C11407g, YALI0F02497g, YALI0F05962g